One subsystem of model (segrelab/GEM-hot1a3), a genome-scale metabolic model of an organism or community that the file does not name: 3 reactions and 3 genes.
The model file names no subsystems; reactions are grouped by the subsystem or pathway that their identifiers have in BiGG, VMH, KEGG or MetaCyc, so a group may be only a fragment of its pathway.

1. ATP:D-ribulose-5-phosphate 1-phosphotransferase, EC 2.7.1.19
   ATP + D-Ribulose5-phosphate → ADP + H+ + D-Ribulose 1,5-bisphosphate  (cytosol)
   Genes: ACZ81_RS19230 or ACZ81_RS19230

2. Sedoheptulose 1,7-bisphosphate D-glyceraldehyde-3-phosphate-lyase, EC 4.1.2.13, 4.1.2.-
   Sedoheptulose 1,7-bisphosphate ⇌ Glycerone-phosphate + D-Erythrose4-phosphate  (cytosol)
   Genes: ACZ81_RS03955

3. D-Fructose 6-phosphate:D-glyceraldehyde-3-phosphate glycolaldehyde transferase, EC 2.2.1.1
   D-fructose-6-phosphate + Glyceraldehyde3-phosphate ⇌ D-Xylulose5-phosphate + D-Erythrose4-phosphate  (cytosol)
   Genes: ACZ81_RS03935

Subsystem: Carbon fixation in photosynthetic organisms